Cardiolipin Biosynthesis CL(16:1(9Z)/20:3(11Z,14Z,17Z)/18:2(9Z,12Z)/18:2(9Z,12Z)) (SMP0210851)

Organism: Homo sapiens
Category: Metabolite Pathway / Metabolic

Summary:
Cardiolipin (CL) is an important component of the inner mitochondrial membrane where it constitutes about 20% of the total lipid composition. It is essential for the optimal function of numerous enzymes that are involved in mitochondrial energy metabolism (Wikipedia). Cardiolipin biosynthesis occurs mainly in the mitochondria, but there also exists an alternative synthesis route for CDP-diacylglycerol that takes place in the endoplasmic reticulum. This second route may supplement this pathway. All membrane-localized enzymes are coloured dark green in the image. First, dihydroxyacetone phosphate (or glycerone phosphate) from glycolysis is used by the cytosolic enzyme glycerol-3-phosphate dehydrogenase [NAD(+)] to synthesize sn-glycerol 3-phosphate. Second, the mitochondrial outer membrane enzyme glycerol-3-phosphate acyltransferase esterifies an acyl-group to the sn-1 position of sn-glycerol 3-phosphate to form 1-acyl-sn-glycerol 3-phosphate (lysophosphatidic acid or LPA). Third, the enzyme 1-acyl-sn-glycerol-3-phosphate acyltransferase converts LPA into phosphatidic acid (PA or 1,2-diacyl-sn-glycerol 3-phosphate) by esterifying an acyl-group to the sn-2 position of the glycerol backbone. PA is then transferred to the inner mitochondrial membrane to continue cardiolipin synthesis. Fourth, magnesium-dependent phosphatidate cytidylyltransferase catalyzes the conversion of PA into CDP-diacylglycerol. Fifth, CDP-diacylglycerol--glycerol-3-phosphate 3-phosphatidyltransferase synthesizes phosphatidylglycerophosphate (PGP). Sixth, phosphatidylglycerophosphatase and protein-tyrosine phosphatase dephosphorylates PGP to form phosphatidylglycerol (PG). Last, cardiolipin synthase catalyzes the synthesis of cardiolipin by transferring a phosphatidyl group from a second CDP-diacylglycerol to PG. It requires a divalent metal cation cofactor.

Reactions among these elements:
1. Dihydroxyacetone phosphate + NADH => Glycerol 3-phosphate + NAD; catalyst: Glycerol-3-phosphate dehydrogenase [NAD(+)], cytoplasmic (GPD1)

Proteins:
Glycerol-3-phosphate dehydrogenase [NAD(+)], cytoplasmic (GPD1, P21695); 1-Acyl-sn-glycerol-3-phosphate acyltransferase epsilon (AGPAT5, Q9NUQ2); Phosphatidate cytidylyltransferase 2 (CDS2, O95674); CDP-diacylglycerol--glycerol-3-phosphate 3-phosphatidyltransferase, mitochondrial (PGS1, Q32NB8); Phosphatidylglycerophosphatase and protein-tyrosine phosphatase 1 (PTPMT1, Q8WUK0); Cardiolipin synthase (CRLS1, Q9UJA2); Glycerol-3-phosphate acyltransferase

Genes in the diagram:
GPAM

Metabolites:
CDP-DG(18:2(9Z,12Z)/18:2(9Z,12Z)); Coenzyme A; Cytidine monophosphate; Cytidine triphosphate; Dihydroxyacetone phosphate; Eicosatrienoyl-CoA; Glycerol 3-phosphate; Hydrogen Ion; LysoPA(16:1(9Z)/0:0); NAD; NADH; PG(16:0/16:0); Phosphate; Pyrophosphate; Water

References:
PMID 16678169, PMID 21173190, PMID 22409430, PMID 18238778, PMID 24549054, PMID 7772607, PMID 14702039, PMID 17974005